One subsystem of Koduru2022 - Leuconostoc mesenteroides subsp. mesenteroides ATCC 8293 (EBI-BioModels/write-rest-api-manual), a genome-scale metabolic model of Leuconostoc mesenteroides subsp. mesenteroides ATCC 8293: 5 reactions and 5 genes.

1. malate dehydrogenase, EC 1.1.99.16
   L-Malate + NADP+ <-> H+ + NADPH + Oxaloacetate  (cytoplasm)
   Genes: LEUM_RS04905

2. malate dehydrogenase, EC 1.1.1.37
   L-Malate + NAD+ <-> H+ + NADH + Oxaloacetate  (cytoplasm)
   Genes: LEUM_RS00385 or LEUM_RS04905

3. isocitrate dehydrogenase (NADP), EC 1.1.1.42
   Isocitrate + NADP+ -> 2-Oxoglutarate + CO2 + NADPH  (cytoplasm)
   Genes: leuB

4. 2-Oxoglutarate dehydrogenase complex, EC 1.8.1.4
   2-Oxoglutarate + CoA + NAD+ <-> CO2 + NADH + Succinyl-CoA  (cytoplasm)
   Genes: lpdA

5. Succinate dehydrogenase, EC 1.3.99.1
   FAD + Succinate <-> FADH2 + Fumarate  (cytoplasm)
   Genes: LEUM_RS04265

Subsystem: Citrate cycle